2702.153 (emmamglass/bacterialvaginosis_interactions): Reactions with no subsystem
Organism: Gardnerella vaginalis
89 reactions and 40 genes.
Gene identifiers with a prefix, such as roc:HF520_02550, appear to be sequence matches in KEGG and can belong to other species.

reaction | equation | compartment | EC | gene rule | PMID
N-Acetylmuramoyl-Ala amidohydrolase | N-Acetylmuramoyl-Ala + H2O <-> N-Acetyl-D-muramoate + L-Alanine | cytosol | 3.5.1.28 | roc:HF520_02550 or lagl:BEN83_03485 | -
aminopeptidase (ala-his) | L-ala-L-his + H2O <-> L-Histidine + L-Alanine | cytosol | - | - | -
aminopeptidase (ala-leu) | L-ala-L-leu + H2O <-> L-Alanine + L-Leucine | cytosol | - | - | -
aminopeptidase (met-ala) | L-met-L-ala + H2O <-> L-Alanine + L-Methionine | cytosol | - | - | -
Protein biosynthesis | 0.5 L-Alanine + 0.25 L-Arginine + 0.5 L-Asparagine + 0.5 L-Aspartate + 0.05 L-Cysteine + 0.25 L-Glutamine + 0.5 L-Glutamate + 0.5 Glycine + 0.05 L-Histidine + 0.5 L-Isoleucine + 0.5 L-Leucine + 0.5 L-Lysine + 0.25 L-Methionine + 0.5 L-Phenylalanine + 0.25 L-Proline + 0.5 L-Serine + 0.5 L-Threonine + 0.05 L-Tryptophan + 0.25 L-Tyrosine + 0.5 L-Valine + H2O + 20 ATP -> Protein biosynthesis + 20 ADP + 20 Phosphate | cytosol | - | - | -
Biomass Reaction | 0.4 Protein biosynthesis + 0.15 RNA transcription + 0.05 DNA replication + 0.05 Lipid + 0.2 Cell Wall polymer + 0.2 Cofactor Pool + 20 H2O + 20 ATP -> Biomass + 20 ADP + 20 Phosphate | cytosol | - | - | -
aminopeptidase (ala-gln) | L-ala-L-gln + H2O <-> L-Alanine + L-Glutamine | cytosol | - | - | -
L Glutamate Ferredoxin Oxidoreductase Transaminating | 10 2-Oxoglutarate + 10 L-Glutamine + 20 H+ + 7 Reducedferredoxin <-> 20 L-Glutamate + 7 Oxidizedferredoxin | cytosol | - | - | -
Lumped Ornithine Synthesis | H2O + ATP + NADPH + Acetyl-CoA + 2 L-Glutamate -> 2,5-Diaminopentanoate + NADP + ADP + Phosphate + CoA + 2-Oxoglutarate + Acetate | cytosol | 1.2.1.38, 2.3.1.11, 2.6.1.11 | - | -
O3-Acetyl-L-serine acetate-lyase (adding hydrogen sulfide) | H2S2O3 + O-Acetyl-L-serine + trdrd <-> Acetate + H+ + Sulfite + L-Cysteine + trdox | cytosol | 2.5.1.47, 2.5.1.49 | gva:HMPREF0424_0640 or pfla:Pflav_073950 | -
Citrate Oxaloacetate-Lyase (Forming Acetate From The Pro-S Carboxymethyl Group Of Citrate) | Citrate <-> Acetate + Oxaloacetate | cytosol | 4.1.3.6 | - | -
Hydrogen Sulfide Nadp Oxidoreductase | 3 H2O + NADP + H2S <-> NADPH + 5 H+ + Sulfite | cytosol | - | - | -
ornithine carbamoyltransferase | Carbamoylphosphate + 2,5-Diaminopentanoate -> Phosphate + H+ + Citrulline | cytosol | 2.1.3.3 | - | -
Hydrogen-sulfide:ferredoxin oxidoreductase | 3 H2O + Selenide + 6 Oxidizedferredoxin <-> 7 H+ + Selenite + 6 Reducedferredoxin | cytosol | 1.8.7.1 | - | -
rxn11637 | NADPH + 3'-Phosphoadenylylselenate <-> NADP + Adenosine 3-5-bisphosphate + H+ + Selenite | cytosol | - | - | -
3'(2'),5'-BISPHOSPHATE-NUCLEOTIDASE-RXN | Adenosine 3-5-bisphosphate + H2O -> Phosphate + AMP | cytosol | 3.1.3.7 | gvg:HMPREF0421_20492 or dal:Dalk_2742 or kst:KSMBR1_2007 | -
Hydrogen selenide:NADP+ oxidoreductase | 3 H2O + 3 NADPH + Selenide <-> 3 NADP + 10 H+ + Selenite | cytosol | 1.8.1.2 | - | -
Alpha-Amylase, Amy3, Putative / 1,4-Alpha-D-Glucan Glucanohydrolase, Putative | Starch <-> Dextrin | cytosol | 3.2.1.1 | gva:HMPREF0424_1294 or gva:HMPREF0424_0609 | -
biotin carboxylase | H2CO3 + Holo-[carboxylase] + ATP <-> ADP + Carboxybiotin-carboxyl-carrier protein + Phosphate + H+ | cytosol | 6.3.4.14 | gva:HMPREF0424_1199 | -
ATP:adenylylsulfate 3'-phosphotransferase | Adenylylselenate + ATP <-> 3'-Phosphoadenylylselenate + ADP + H+ | cytosol | 2.7.1.25 | pcay:FRD00_13355 or azt:TSH58p_03810 or pmob:HG718_01310 or rpe:RPE_1761 or abq:ABAZ39_06030 | -
ATP:N-acetyl-D-hexosamine 1-phosphotransferase | N-Acetyl-D-hexosamine + ATP <-> 2-acetamido-2-deoxy-1-O-phosphonato-alpha-D-glucopyranose + ADP + H+ | cytosol | 2.7.1.162 | bbf:BBB_0978 | -
ATP:N-acetyl-D-glucosamine 1-phosphotransferase | ATP + N-Acetyl-beta-D-glucosamine <-> ADP + H+ + 2-acetamido-2-deoxy-1-O-phosphonato-alpha-D-glucopyranose | cytosol | 2.7.1.162 | mro:MROS_1678 | -
Pled | 2 GTP <-> cdiGMP + 2 PPi + 2 H+ | cytosol | 2.7.7.65 | mbu:Mbur_1899 or mzi:HWN40_06070 or lrs:PX52LOC_01515 or dto:TOL2_C38020 or gba:J421_2715 or pcay:FRD00_28285 | -
Atp:L-Selenomethione S-Adenosyltransferase | Selenomethionine + H2O + ATP <-> Se-Adenosylselenomethionine + Phosphate + PPi + H+ | cytosol | 2.5.1.6 | geq:CG018_04705 or gvg:HMPREF0421_20762 or absi:A9CBEGH2_04770 | -
Cyanoglycoside glucohydrolase | Cyanoglycoside + H2O <-> Cyanohydrin + D-Glucose | cytosol | 3.2.1.21 | now:GBF35_11770 | -
B-Galactosidase | D-Glucose + Galactose -> LACT + H2O | cytosol | 3.2.1.108, 3.2.1.23 | lrs:PX52LOC_03356 or bbp:BBPR_0482 or stv:V470_03170 | -
Os03g0599800 protein | UDP-L-arabinofuranose <-> UDP-L-arabinose | cytosol | 5.4.99.30 | gva:HMPREF0424_1179 or agv:OJF2_40660 | -
dTDPglucose 4-epimerase | dTDPglucose <-> dTDP-galactose | cytosol | 5.1.3.2 | gvg:HMPREF0421_21174 | -
tRNA-guanine:queuine tRNA-ribosyltransferase | Base Q + tRNA guanine <-> tRNA queuine + Guanine | cytosol | 2.4.2.29 | gvh:HMPREF9231_0066 | -
R05617_c | 14 Farnesylfarnesylgeraniol + 37 1-4-Dihydroxy-2-naphthoate <-> 47 2dmmq7 + 27 CO2 + 14 PPi + 135 H+ | cytosol | - | gva:HMPREF0424_0615 | -
CTP:tRNA cytidylyltransferase | tRNA with a 3' cytidine + CTP <-> tRNA with a 3' CC + PPi + H+ | cytosol | 2.7.7.72 | pwo:UX70_C0001G1001 | -
ATP:tRNA adenylyltransferase | tRNA with a 3' CC + ATP <-> tRNA with a 3' CCA end + PPi + H+ | cytosol | 2.7.7.72 | pwo:UX70_C0001G1001 | -
(S)-2-Acetolactate pyruvate-lyase (carboxylating) | 2-Hydroxyethyl-ThPP + Pyruvate <-> (2S)-2-hydroxy-2-methyl-3-oxobutanoate + TPP | cytosol | 2.2.1.6 | gvg:HMPREF0421_20896 | -
(S)-2-Aceto-2-hydroxybutanoate pyruvate-lyase (carboxylating) | 2-Oxobutyrate + 2-Hydroxyethyl-ThPP <-> 2-Aceto-2-hydroxybutanoate + TPP | cytosol | 2.2.1.6 | gvg:HMPREF0421_20896 | -
2-Acetolactate pyruvate-lyase (carboxylating) | Pyruvate + 2-Hydroxyethyl-ThPP <-> TPP + ALCTT | cytosol | 2.2.1.6 | gvg:HMPREF0421_20896 | -
Monocarboxylic acid amide amidohydrolase | Monocarboxylic acid amide + H2O <-> Carboxylic acid + NH3 | cytosol | 3.5.1.4 | lagg:B0E33_10030 | -
Fructokinase | ATP + D-Fructose <-> ADP + H+ + D-fructose-6-phosphate | cytosol | 2.7.1.1, 2.7.1.4 | gvh:HMPREF9231_0350 | -
Biotin synthase | H2O + ATP + 2 NAD + H2S + Dethiobiotin -> 2 NADH + PPi + AMP + 3 H+ + BIOT | cytosol | - | - | -
Cofactor Pool | 0.005 Mn2+ + 0.005 Ca2+ + 0.005 Fe2+ + 0.005 BIOT + 0.005 PAN + 0.005 Pyridoxol + 0.005 Folate + 0.005 Nicotinamide + 0.005 ABEE + 0.005 Riboflavin + 0.005 Thiamin + 0.005 Co2+ + 0.005 Mg + 0.005 Na+ + 0.005 K+ + 0.005 Cl- + 0.005 Acetyl-CoA + 0.0005 CoA + 0.0005 FAD + 0.005 NAD + 0.005 NADH + 0.005 NADP + 0.005 NADPH + 0.005 ATP + 0.005 ADP + 0.5 Phosphate + 0.005 PPi + 0.005 GTP + 0.005 GDP -> Cofactor Pool | cytosol | - | - | -
Pyruvate Oxidase (2) | H2O + 1.5 O2 + Phosphate + Pyruvate + H+ <-> CO2 + 2 H2O2 + Acetylphosphate | cytosol | - | - | -
Glycerol-3-Phosphate: Acyl-Coa Acyltransferase (16:0) | H+ + Glycerol-3-phosphate + Palmitoyl-CoA <-> CoA + 1-hexadecanoyl-sn-glycerol 3-phosphate | cytosol | 2.3.1.15 | - | -
palmitoyl-1-acylglycerol-3-phosphate O-acyltransferase | 1-hexadecanoyl-sn-glycerol 3-phosphate + Palmitoyl-CoA <-> 1,2-dihexadecanoyl-sn-glycerol 3-phosphate + CoA | cytosol | 2.3.1.51 | - | -
CDP-Diacylglycerol pyrophostatase (n-C16:0) | CDP-1,2-dihexadecanoylglycerol + H2O <-> CMP + H+ + 1,2-dihexadecanoyl-sn-glycerol 3-phosphate | cytosol | 3.6.1.26 | - | -
diacylglycerol kinase (n-C16:0) | ATP + 1,2-Diacyl-sn-glycerol dihexadecanoyl <-> ADP + 1,2-dihexadecanoyl-sn-glycerol 3-phosphate | cytosol | 2.7.1.107 | - | -
RNA transcription | 0.5 CTP + 0.5 UTP + 2 ATP + 0.5 GTP + H2O -> RNA transcription + 2 ADP + 2 Phosphate + PPi | cytosol | - | - | -
Sodium Pump | 2 K+ [extracellular] + 3 Na+ [extracellular] + H2O [extracellular] + ATP [cytosol] <-> 2 K+ [cytosol] + 3 Na+ [cytosol] + ADP [cytosol] + Phosphate [cytosol] + H+ [cytosol] | several | 3.6.3.9, 7.2.2.l | - | -
palmitoyl-UDP-glucosyltransferase (monoglucosyl) | 1,2-Diacyl-sn-glycerol dihexadecanoyl + UDP-glucose <-> Monoglucosyl-1,2 dipalmitoylglycerol + UDP | cytosol | - | - | -
Lipid composition | 0.005 Phosphatidylglycerophosphate ditetradecanoyl + 0.005 Phosphatidylglycerophosphate dihexadecanoyl + 0.005 Phosphatidylglycerol dioctadecanoyl + 0.005 Diglucosyl-1,2 dipalmitoylglycerol + 0.005 Diglucosyl-1,2 dimyristoylglycerol + 0.005 Monoglucosyl-1,2 dimyristoylglycerol + 0.005 Monoglucosyl-1,2 dipalmitoylglycerol -> Lipid | cytosol | - | - | -
palmitoyl-UDP-glucosyltransferase (diglucosyl) | UDP-glucose + Monoglucosyl-1,2 dipalmitoylglycerol <-> UDP + Diglucosyl-1,2 dipalmitoylglycerol | cytosol | - | - | -
myristoyl-glycerol-3-phosphate O-acyltransferase | Myristoyl-CoA + Glycerol-3-phosphate <-> 1-tetradecanoyl-sn-glycerol 3-phosphate + CoA | cytosol | 2.3.1.15 | - | -
myristoyl-1-acylglycerol-3-phosphate O-acyltransferase | H+ + Myristoyl-CoA + 1-tetradecanoyl-sn-glycerol 3-phosphate <-> 1,2-ditetradecanoyl-sn-glycerol 3-phosphate + CoA | cytosol | 2.3.1.51 | - | -
CDP-Diacylglycerol pyrophostatase (n-C14:0) | CDP-1,2-ditetradecanoylglycerol + H2O <-> CMP + H+ + 1,2-ditetradecanoyl-sn-glycerol 3-phosphate | cytosol | 3.6.1.26 | - | -
diacylglycerol kinase (n-C14:0) | ATP + 1,2-Diacyl-sn-glycerol ditetradecanoyl <-> ADP + 1,2-ditetradecanoyl-sn-glycerol 3-phosphate | cytosol | 2.7.1.107 | - | -
RXN-12641 | NAD + DIHYDRO-SPHINGOSINE <-> 3-Dehydrosphinganine + NADH + H+ | cytosol | 1.1.1.- | - | -
Protoporphyrinogen oxidase | 3 O2 + 6 H+ + ProtoporphyrinogenIX <-> 6 H2O + Protoporphyrin | cytosol | 1.3.3.4 | - | -
protoporphyrinogen oxidase anaerobic | ProtoporphyrinogenIX <-> 6 H+ + Protoporphyrin | cytosol | - | - | -
myristoyl-UDP-glucosyltransferase (monoglucosyl) | 1,2-Diacyl-sn-glycerol ditetradecanoyl + UDP-glucose <-> UDP + Monoglucosyl-1,2 dimyristoylglycerol | cytosol | - | - | -
myristoyl-UDP-glucosyltransferase (diglucosyl) | UDP-glucose + Monoglucosyl-1,2 dimyristoylglycerol <-> UDP + Diglucosyl-1,2 dimyristoylglycerol | cytosol | - | - | -
aminopeptidase (pro-gly) | L-Prolinylglycine + H2O -> Glycine + 2 H+ + L-Proline | cytosol | 3.4.11.2 | - | -
Threonine dehydrogenase | Acetyl-CoA + Glycine + H2 -> CoA + L-Threonine | cytosol | - | - | -
5',5'''-P-1,P-4-tetraphosphate phosphorylase | ADP + GTP + H+ <-> H2O + Phosphate + AppppA | cytosol | - | - | -
UDP-N-acetylmuramate:L-alanyl-gamma-D-glutamyl-meso-diaminopimelate-D-alanine ligase | L-alanine-D-glutamate-meso-2,6-diaminoheptanedioate-D-alanine + ATP + UDP-MurNAc <-> UDP-N-acetylmuramoyl-L-alanyl-D-gamma-glutamyl-meso-2,6-diaminopimelate-D-alanine + ADP + Phosphate + H+ | cytosol | - | - | -
UDP-N-acetylmuramoyl-L-alanyl-D-gamma-glutamyl-meso-2,6-diaminopimelate-D-alanine L,D-carboxypeptidase | UDP-N-acetylmuramoyl-L-alanyl-D-gamma-glutamyl-meso-2,6-diaminopimelate-D-alanine + H2O <-> D-Alanine + UDP-N-acetylmuramoyl-L-alanyl-D-gamma-glutamyl-meso-2-6-diaminopimelate | cytosol | - | - | -
R08125 | Fructoselysine 6-phosphate + H2O <-> L-Lysine + 6-O-phosphonato-alpha-D-glucopyranose | cytosol | 3.5.-.- | - | -
Glucose 6-Phosphate Dehydrogenase (G6P-A) | NADP + 6-O-phosphonato-alpha-D-glucopyranose <-> NADPH + H+ + 6-phospho-D-glucono-1-5-lactone | cytosol | 1.1.1.49 | gva:HMPREF0424_0185 | -
Myristicoyl-CoA desaturase (n-C14:0CoA -> n-C14:1CoA) | NADPH + O2 + 2 H+ + Myristoyl-CoA <-> Tetradecenoyl-CoA + 2 H2O + NADP | cytosol | - | - | -
Fatty acid oxidation (double bond on odd num. carbon), peroxisomal | 6 H2O + 6 NAD + 5 O2 + 6 CoA + Tetradecenoyl-CoA <-> 6 NADH + 7 Acetyl-CoA + 5 H2O2 + 7 H+ | cytosol | - | - | -
fatty acid oxidation (tetradecansoyl-CoA), peroxisomal | Lignoceroyl-CoA + 3 H2O + 3 NAD + 3 O2 + 3 CoA <-> strcoa + 3 NADH + 3 Acetyl-CoA + 3 H2O2 + 3 H+ | cytosol | - | - | -
stearoyl-1-acylglycerol-3-phosphate O-acyltransferase | 1-octadecanoyl-sn-glycerol 3-phosphate + H+ + strcoa <-> CoA + 1,2-dioctadecanoyl-sn-glycerol 3-phosphate | cytosol | 2.3.1.51 | - | -
cardiolipin hydrolase (periplasm, n-C18:0) | cardiolipin tetraoctadecanoyl + H2O <-> 1,2-dioctadecanoyl-sn-glycerol 3-phosphate + Phosphatidylglycerol dioctadecanoyl | cytosol | - | - | -
cardiolipin synthase (periplasmic, n-C18:0) | 2 Phosphatidylglycerol dioctadecanoyl <-> cardiolipin tetraoctadecanoyl + Glycerol | cytosol | - | - | -
Teichoic acid biosynthesis | N-Acetyl-beta-D-mannosaminyl-1,4-N-acetyl-D- glucosaminyldiphosphoundecaprenol + CDPglycerol -> Teichoic acid + CMP | cytosol | - | - | -
Gram positive cell wall biosynthesis | 1.5 generic peptidoglycan (mass) + 0.05 Teichoic acid -> Cell Wall polymer | cytosol | - | - | -
Nicotinate Nucleotide Pyrophosphate Phosphoribosyltransferase Carboxylating | H+ + 5 PRPP + 3 Quinolinate -> 6 PPi + 13 CO + 3 Nicotinate ribonucleotide | cytosol | - | - | -
Phosphatidylglycerol synthase (n-C14:0) | Glycerol-3-phosphate + CDP-1,2-ditetradecanoylglycerol <-> CMP + Phosphatidylglycerophosphate ditetradecanoyl | cytosol | 2.7.8.5 | - | -
Pyridoxal 5'-Phosphate Synthase (Glutamine Hydrolyzing) | NH3 + ribose-5-phosphate + Glyceraldehyde3-phosphate -> Pyridoxal phosphate + 4 H2O + Phosphate + H+ | cytosol | 4.3.3.6 | - | -
Phosphatidylglycerol synthase (n-C16:0) | Glycerol-3-phosphate + CDP-1,2-dihexadecanoylglycerol <-> CMP + Phosphatidylglycerophosphate dihexadecanoyl | cytosol | 2.7.8.5 | - | -
DNA replication | dATP + 0.5 dCTP + TTP + 0.5 dGTP + 4 ATP + H2O -> DNA replication + 4 ADP + 4 Phosphate + PPi | cytosol | - | - | -
UTP:Sedoheptulose 7-phosphate 1-phosphotransferase | UTP + Sedoheptulose7-phosphate <-> UDP + H+ + Sedoheptulose 1,7-bisphosphate | cytosol | 2.7.1.11 | - | -
rxn41598_c | 12 Reduced-ferredoxins + 40 H2O + 40 ATP + N2 <-> 12 Oxidized-ferredoxins + 40 ADP + 40 Phosphate + 2 NH3 + 26 H+ + 3 H2 | cytosol | 1.18.6.2 | - | -
fatty-acid--CoA ligase (n-C24:0), peroxisomal | ATP + CoA + tetracosanoate -> Lignoceroyl-CoA + PPi + AMP + H+ | cytosol | - | - | -
(E)-Octaprenyl-Diphosphate:Isopentenyl-Diphosphate Octaprenyltranstransferase | Isopentenyldiphosphate + Farnesylfarnesylgeraniol -> Solanesyl diphosphate + PPi + H+ | cytosol | 2.5.1.-, 2.5.1.84, 2.5.1.85 | - | -
OPPSYN-RXN | Solanesyl diphosphate + Isopentenyldiphosphate -> PPi + H+ + (2E,6E,10E,14E,18E,22E,26E,30E,34E)-3,7,11,15,19,23,27,31,35,39-decamethyltetraconta-2,6,10,14,18,22,26,30,34,38-decaen-1-yl diphosphate | cytosol | 2.5.1.- | - | -
undecaprenyl-diphosphate synthase | (2E,6E,10E,14E,18E,22E,26E,30E,34E)-3,7,11,15,19,23,27,31,35,39-decamethyltetraconta-2,6,10,14,18,22,26,30,34,38-decaen-1-yl diphosphate + Isopentenyldiphosphate -> PPi + H+ + Bactoprenyl diphosphate | cytosol | - | - | -
undecaprenyl-diphosphate synthase | (E,E,E,E,E,E,E,Z,Z) Decaprenyl diphosphate + Isopentenyldiphosphate <-> PPi + H+ + Bactoprenyl diphosphate | cytosol | - | - | -
Decaprenyl diphosphate synthase | 7 Isopentenyldiphosphate + Farnesyldiphosphate <-> 7 PPi + 7 H+ + (E,E,E,E,E,E,E,Z,Z) Decaprenyl diphosphate | cytosol | - | - | -
acyl carrier protein synthase, mitochondrial | H2O + CoA -> Adenosine 3-5-bisphosphate + 2 H+ + Phosphopantetheine | cytosol | - | - | -
L-Aspartate:ammonia ligase (ADP-forming) | ATP + NH3 + L-Aspartate -> L-Asparagine + ADP + Phosphate + H+ | cytosol | 6.3.1.4 | - | -
Peptidoglycan synthesis | Undecaprenyl-diphospho-N-acetylmuramoyl-(N-acetylglucosamine)-L-alanyl-gamma-D-glutamyl-L-lysyl-D-alanyl-D-alanine + Undecaprenyl-diphospho-N-acetylmuramoyl--N-acetylglucosamine-L-ala-D-glu-meso-2-6-diaminopimeloyl-D-ala-D-ala + 4 ATP + H2O -> generic peptidoglycan (mass) + Bactoprenyl diphosphate + 0.5 D-Alanine + 4 ADP + 4 Phosphate | cytosol | - | - | -